Sulfur metabolism in Streptococcus agalactiae GB00924
Subsystem of AGORA2 Streptococcus agalactiae GB00924, a genome-scale metabolic model of Streptococcus agalactiae GB00924, version 2.01. It holds 5 reactions and 10 genes.

- S-Alkyl-L-cysteine S-oxide ⇌ 2-aminoacrylic acid + Alkyl sulfenate in the cytosol. S-Alkyl-L-cysteine S-oxide alkyl-sulfenate-lyase, encoded by SAG0361_RS115020 or WP_000568324.1.
- 2 Aryl thiol + Hydroperoxide ⇌ H2O + alcohol + Oxidized thiol-containing reductant (R-S-S-R) in the cytosol. thiol-containing-reductant:hydroperoxide oxidoreductase, encoded by ahpC [WP_000060538.1].
- Acetoacetate + Coenzyme M + NADP+ ⇌ CO2 + NADPH + 2-(2-Oxopropylthio)ethanesulfonate in the cytosol. 2-mercaptoethanesulfonate,acetoacetate:NADP+ oxidoreductase, encoded by WP_000272353.1.
- H+ + NADPH + Oxidized thioredoxin ⇌ NADP+ + Reduced thioredoxin in the cytosol. Thioredoxin reductase (EC 1.8.1.9), encoded by SAG0361_RS117465 or SAG0361_RS118975.
- 2 Reduced glutathione + thiosulfate(2-) ⇌ Oxidized glutathione + Hydrogen sulfide + Sulfite in the cytosol. Thiosulfate thiol sulfurtransferase, encoded by WP_000173341.1 or WP_000863499.1 or WP_000639602.1 or SAG0361_RS111200.

Genes: SAG0361_RS115020, WP_000568324.1, ahpC, WP_000272353.1, SAG0361_RS117465, SAG0361_RS118975, WP_000173341.1, WP_000863499.1, WP_000639602.1, SAG0361_RS111200